One subsystem of Path2Models BMID000000141168, a genome-scale metabolic model of Acidithiobacillus caldus (strain SM-1): 17 reactions and 21 genes.
The model assigns no subsystems; reactions are grouped by the KEGG pathway of their KEGG reaction, so a group may be only a fragment of its pathway. Arrows are two-way because the pipeline did not curate directions.

1. chorismate:L-glutamine aminotransferase, EC 2.6.1.85
   chorismate(2-) + L-glutamine zwitterion ⇌ 4-amino-4-deoxychorismate(1-) + L-glutamate  (intracellular)
   Genes: pabB or MetaCyc_GJBS_79_MONOMER

2. 4-amino-4-deoxychorismate pyruvate-lyase, EC 4.1.3.38
   H(+) + pyruvate + 4-aminobenzoate ⇌ 4-amino-4-deoxychorismate(1-)  (intracellular)
   Genes: ATC_RS05045 or MetaCyc_GJBS_1037_MONOMER

3. Tetrahydrofolyl-[Glu](n):L-glutamate gamma-ligase (ADP-forming), EC 6.3.2.17
   Tetrahydrofolyl-[Glu](n) + ATP + L-glutamate ⇌ Tetrahydrofolyl-[Glu](n) + ADP + phosphate  (intracellular)
   Genes: ATC_RS10850

4. Tetrahydrofolate:L-glutamate gamma-ligase (ADP-forming), EC 6.3.2.17
   ATP + (6S)-5,6,7,8-tetrahydrofolate + L-glutamate ⇌ a tetrahydrofolate-glutamate + ADP + phosphate  (intracellular)
   Genes: ATC_RS10850

5. 7,8-dihydropteroate:L-glutamate ligase (ADP-forming), EC 6.3.2.12, 6.3.2.17
   H(+) + dihydrofolate(2-) + ADP + phosphate ⇌ ATP + L-glutamate + 7,8-dihydropteroate  (intracellular)
   Genes: ATC_RS10850 or MetaCyc_GJBS_2202_MONOMER

6. 2-amino-4-hydroxy-6-hydroxymethyl-7,8-dihydropteridine-diphosphate:4-aminobenzoate 2-amino-4-hydroxydihydropteridine-6-methenyltransferase, EC 2.5.1.15
   2-Amino-4-hydroxy-6-hydroxymethyl-7,8-dihydropteridine diphosphate + 4-aminobenzoate ⇌ diphosphate(3-) + 7,8-dihydropteroate  (intracellular)
   Genes: folP or MetaCyc_GJBS_2575_MONOMER

7. 2-amino-4-hydroxy-6-hydroxymethyl-7,8-dihydropteridine:4-aminobenzoate 2-amino-4-hydroxydihydropteridine-6-methenyltransferase, EC 2.5.1.15
   H2O + 7,8-dihydropteroate ⇌ 4-aminobenzoate + 2-amino-6-(hydroxymethyl)-7,8-dihydropteridin-4-ol  (intracellular)
   Genes: folP

8. ATP:2-amino-4-hydroxy-6-hydroxymethyl-7,8-dihydropteridine 6'-pyrophosphotransferase, EC 2.7.6.3
   H(+) + 2-Amino-4-hydroxy-6-hydroxymethyl-7,8-dihydropteridine diphosphate + AMP ⇌ ATP + 2-amino-6-(hydroxymethyl)-7,8-dihydropteridin-4-ol  (intracellular)
   Genes: folK or MetaCyc_GJBS_1535_MONOMER

9. 2-amino-4-hydroxy-6-(D-erythro-1,2,3-trihydroxypropyl)-7,8-dihydropteridine glycolaldehyde-lyase, EC 4.1.2.25
   7,8-dihydroneopterin ⇌ glycolaldehyde + 2-amino-6-(hydroxymethyl)-7,8-dihydropteridin-4-ol  (intracellular)
   Genes: folB or MetaCyc_GJBS_2822_MONOMER

10. GTP 8,9-lyase (cyclic pyranopterin monophosphate-forming), EC 4.1.99.18
   H2O + GTP ⇌ diphosphate(3-) + cyclic pyranopterin monophosphate hydrate  (intracellular)
   Genes: moaA or moaA or moaC

11. R09395
   cyclic pyranopterin monophosphate hydrate + 2 a sulfur acceptor ⇌ Molybdopterin  (intracellular)
   Genes: ATC_RS04490 or ATC_RS04495

12. R04638, EC 3.6.1.-, 3.6.1.n4
   H2O + 7,8-dihydroneopterin 3'-triphosphate(4-) ⇌ H(+) + diphosphate(3-) + 7,8-dihydroneopterin 3'-phosphate(2-)  (intracellular)

13. R04621, EC 3.6.1.-
   phosphate + 7,8-dihydroneopterin ⇌ 7,8-dihydroneopterin 3'-phosphate(2-) + H2O  (intracellular)

14. 6-carboxy-5,6,7,8-tetrahydropterin ammonia-lyase, EC 4.3.99.3
   H(+) + 6-carboxy-5,6,7,8-tetrahydropterin ⇌ NH4(+) + 7-carboxy-7-deazaguanine  (intracellular)
   Genes: queE

15. 7-carboxy-7-carbaguanine:ammonia ligase (ADP-forming), EC 6.3.4.20
   H(+) + H2O + 7-cyano-7-deazaguanine + ADP + phosphate ⇌ NH4(+) + ATP + 7-carboxy-7-deazaguanine  (intracellular)
   Genes: ATC_RS08505 or queC

16. 7-aminomethyl-7-carbaguanine:NADP+ oxidoreductase, EC 1.7.1.13
   3 H(+) + 7-cyano-7-deazaguanine + 2 NADPH ⇌ 7-ammoniomethyl-7-deazaguanine + 2 NADP(+)  (intracellular)
   Genes: queF or MetaCyc_GJBS_1725_MONOMER

17. 5,6,7,8-tetrahydrofolate:NADP+ oxidoreductase, EC 1.5.1.3
   H(+) + dihydrofolate(2-) + NADPH ⇌ NADP(+) + (6S)-5,6,7,8-tetrahydrofolate  (intracellular)

Genes: pabB, MetaCyc_GJBS_79_MONOMER, ATC_RS05045, MetaCyc_GJBS_1037_MONOMER, ATC_RS10850, MetaCyc_GJBS_2202_MONOMER, folP, MetaCyc_GJBS_2575_MONOMER, folK, MetaCyc_GJBS_1535_MONOMER, folB, MetaCyc_GJBS_2822_MONOMER, moaA, moaC, ATC_RS04490, ATC_RS04495, queE, ATC_RS08505, queC, queF, MetaCyc_GJBS_1725_MONOMER

Subsystem: Folate biosynthesis